Propanoate metabolism in Helicobacter pylori CPY6311
Subsystem of AGORA2 Helicobacter pylori CPY6311, a genome-scale metabolic model of Helicobacter pylori CPY6311, version 2.01. It holds 8 reactions and 12 genes.
Reactions are grouped by the subsystem they have in other AGORA2 strains.

1. ATP:branched-chain-fatty-acid 1-phosphotransferase
   ATP + H+ + Isobutyrate, 2-Methylpropanoate <-> 2-Methylpropanoyl phosphate + ADP  (cytoplasm)
   Genes: WP_000909708.1

2. (S)-Methylmalonyl-CoA hydrolase
   H2O + (S)-methylmalonyl-CoA(5-) <-> Methylmalonate + CoA + H+  (cytoplasm)
   Genes: DV50_RS06695
   MetaNetX MNXR84987

3. 3-Oxopropanoate:NADP+ oxidoreductase (decarboxylating, CoA-acetylating)
   CoA + 3-oxopropanoate + NADP+ <-> H+ + Malonyl-CoA + NADPH  (cytoplasm)
   Genes: DV50_RS07975 or WP_000860957.1
   MetaNetX MNXR8994

4. Malonyl CoA pyruvate carboxytransferase
   Malonyl-CoA + Pyruvate <-> Acetyl-CoA + Oxaloacetate  (cytoplasm)
   Genes: DV50_RS04300 or WP_001124587.1
   MetaNetX MNXR14578

5. S 2 Methyl 3 oxopropanoyl CoA pyruvate carboxyltransferase
   (S)-methylmalonyl-CoA(5-) + Pyruvate <-> Oxaloacetate + Propanoyl-CoA  (cytoplasm)
   Genes: DV50_RS04300 or WP_001124587.1
   MetaNetX MNXR84576

6. Phosphate acetyltransferase, EC 2.3.1.8
   phosphate + Propanoyl-CoA -> CoA + Propanoyl phosphate  (cytoplasm)
   Genes: WP_001161805.1 or DV50_RS06765
   MetaNetX MNXR4501

7. Propionate kinase, EC 2.7.2.1
   ADP + Propanoyl phosphate <-> ATP + Propionate  (cytoplasm)
   Genes: DV50_RS06760 or WP_000404847.1
   MetaNetX MNXR4375

8. Acetate Coenzyme A Ligase (ADP-Forming), EC 6.2.1.13
   ATP + CoA + Propionate -> ADP + phosphate + Propanoyl-CoA  (cytoplasm)
   Genes: unknown gene and (DV50_RS04490 or WP_001871802.1)
   MetaNetX MNXR95221